batch_ecHMR2 (SysBioChalmers/EnzymeConstrained_humanModels): Reactions with no subsystem (part 7 of 10)
Organism: Homo sapiens
1834 reactions.

reaction | equation | compartment | EC | gene rule | PMID
(No1) | 17alpha-hydroxyprogesterone [endoplasmic reticulum] + H+ [endoplasmic reticulum] + NADPH [endoplasmic reticulum] + O2 [endoplasmic reticulum] + 2.17865e-05 prot_P08686 [peroxisome] => 11-deoxycortisol [endoplasmic reticulum] + H2O [endoplasmic reticulum] + NADP+ [endoplasmic reticulum] | several | - | - | -
(No1) | 17alpha-hydroxyprogesterone [endoplasmic reticulum] + H+ [endoplasmic reticulum] + NADPH [endoplasmic reticulum] + 0.5 O2 [endoplasmic reticulum] + 2.17865e-05 prot_P05093 [peroxisome] => 4-androstene-3,17-dione [endoplasmic reticulum] + acetaldehyde [endoplasmic reticulum] + H2O [endoplasmic reticulum] + NADP+ [endoplasmic reticulum] | several | - | - | -
(No1) | estrone 3-sulfate [endoplasmic reticulum] + H2O [endoplasmic reticulum] + 4.28669e-05 prot_P08842 [peroxisome] => estrone [endoplasmic reticulum] + sulfate [endoplasmic reticulum] | several | - | - | -
(No1) | estrone [endoplasmic reticulum] + H+ [endoplasmic reticulum] + NADPH [endoplasmic reticulum] + O2 [endoplasmic reticulum] + 2.94256e-06 prot_P08684 [peroxisome] => 4-hydroxyestrone [endoplasmic reticulum] + H2O [endoplasmic reticulum] + NADP+ [endoplasmic reticulum] | several | - | - | -
(No1) | estrone [endoplasmic reticulum] + H+ [endoplasmic reticulum] + NADPH [endoplasmic reticulum] + O2 [endoplasmic reticulum] + 2.94256e-06 prot_P08684 [peroxisome] => 2-hydroxyestrone [endoplasmic reticulum] + H2O [endoplasmic reticulum] + NADP+ [endoplasmic reticulum] | several | - | - | -
(No1) | H2O [endoplasmic reticulum] + pregnenolone sulfate [endoplasmic reticulum] + 4.28669e-05 prot_P08842 [peroxisome] => pregnenolone [endoplasmic reticulum] + sulfate [endoplasmic reticulum] | several | - | - | -
(No1) | H+ [endoplasmic reticulum] + NADPH [endoplasmic reticulum] + O2 [endoplasmic reticulum] + pregnenolone [endoplasmic reticulum] + 2.17865e-05 prot_P05093 [peroxisome] => 17alpha-hydroxypregnenolone [endoplasmic reticulum] + H2O [endoplasmic reticulum] + NADP+ [endoplasmic reticulum] | several | - | - | -
(No1) | 17alpha-hydroxypregnenolone [endoplasmic reticulum] + H+ [endoplasmic reticulum] + NADPH [endoplasmic reticulum] + 0.5 O2 [endoplasmic reticulum] + 2.17865e-05 prot_P05093 [peroxisome] => acetaldehyde [endoplasmic reticulum] + dehydroepiandrosterone [endoplasmic reticulum] + H2O [endoplasmic reticulum] + NADP+ [endoplasmic reticulum] | several | - | - | -
(No1) | cholesterol-sulfate [endoplasmic reticulum] + H2O [endoplasmic reticulum] + 4.28669e-05 prot_P08842 [peroxisome] => cholesterol [endoplasmic reticulum] + sulfate [endoplasmic reticulum] | several | - | - | -
(No1) | cholesterol [endoplasmic reticulum] + H+ [endoplasmic reticulum] + NADPH [endoplasmic reticulum] + O2 [endoplasmic reticulum] + 2.17865e-05 prot_P22680 [peroxisome] => 7alpha-hydroxycholesterol [endoplasmic reticulum] + H2O [endoplasmic reticulum] + NADP+ [endoplasmic reticulum] | several | - | - | -
(No1) | 7alpha-hydroxycholesterol [endoplasmic reticulum] + NAD+ [endoplasmic reticulum] + 8.96057e-08 prot_Q9H2F3 [peroxisome] => 7alpha-hydroxycholest-4-en-3-one [endoplasmic reticulum] + H+ [endoplasmic reticulum] + NADH [endoplasmic reticulum] | several | - | - | -
(No1) | 7alpha-hydroxycholest-4-en-3-one [endoplasmic reticulum] + H+ [endoplasmic reticulum] + NADPH [endoplasmic reticulum] + O2 [endoplasmic reticulum] + 3.84734e-08 prot_Q9UNU6 [peroxisome] => 7alpha,12alpha-dihydroxycholest-4-en-3-one [endoplasmic reticulum] + H2O [endoplasmic reticulum] + NADP+ [endoplasmic reticulum] | several | - | - | -
(No1) | 7alpha-hydroxycholest-4-en-3-one [endoplasmic reticulum] + H+ [endoplasmic reticulum] + NADH [endoplasmic reticulum] + O2 [endoplasmic reticulum] + 3.84734e-08 prot_Q9UNU6 [peroxisome] => 7alpha,12alpha-dihydroxycholest-4-en-3-one [endoplasmic reticulum] + H2O [endoplasmic reticulum] + NAD+ [endoplasmic reticulum] | several | - | - | -
(No1) | 7alpha-hydroxycholesterol [endoplasmic reticulum] + NADP+ [endoplasmic reticulum] + 5.94813e-08 prot_Q9H2F3 [peroxisome] => 7alpha-hydroxycholest-4-en-3-one [endoplasmic reticulum] + H+ [endoplasmic reticulum] + NADPH [endoplasmic reticulum] | several | - | - | -
(No1) | cholesterol [endoplasmic reticulum] + H+ [endoplasmic reticulum] + NADPH [endoplasmic reticulum] + O2 [endoplasmic reticulum] + 7.32923e-06 prot_O95992 [peroxisome] => 25-hydroxycholesterol [endoplasmic reticulum] + H2O [endoplasmic reticulum] + NADP+ [endoplasmic reticulum] | several | - | - | -
(No1) | 25-hydroxycholesterol [endoplasmic reticulum] + H+ [endoplasmic reticulum] + NADPH [endoplasmic reticulum] + O2 [endoplasmic reticulum] + 2.17865e-05 prot_O75881 [peroxisome] => cholest-5-ene-3beta,7alpha,25-triol [endoplasmic reticulum] + H2O [endoplasmic reticulum] + NADP+ [endoplasmic reticulum] | several | - | - | -
(No1) | cholesterol [endoplasmic reticulum] + H+ [endoplasmic reticulum] + NADPH [endoplasmic reticulum] + O2 [endoplasmic reticulum] + 7.32923e-06 prot_O95992 [peroxisome] => 20-hydroxycholesterol [endoplasmic reticulum] + H2O [endoplasmic reticulum] + NADP+ [endoplasmic reticulum] | several | - | - | -
(No1) | cholesterol [endoplasmic reticulum] + H+ [endoplasmic reticulum] + NADPH [endoplasmic reticulum] + O2 [endoplasmic reticulum] + 7.32923e-06 prot_O95992 [peroxisome] => 26-hydroxycholesterol [endoplasmic reticulum] + H2O [endoplasmic reticulum] + NADP+ [endoplasmic reticulum] | several | - | - | -
(No1) | dehydroepiandrosterone sulfate [endoplasmic reticulum] + H2O [endoplasmic reticulum] + 4.28669e-05 prot_P08842 [peroxisome] => dehydroepiandrosterone [endoplasmic reticulum] + sulfate [endoplasmic reticulum] | several | - | - | -
(No1) | H+ [endoplasmic reticulum] + NADPH [endoplasmic reticulum] + O2 [endoplasmic reticulum] + testosterone [endoplasmic reticulum] + 2.17865e-05 prot_Q9HB55 [peroxisome] => 19-hydroxytestosterone [endoplasmic reticulum] + H2O [endoplasmic reticulum] + NADP+ [endoplasmic reticulum] | several | - | - | -
(No1) | H+ [endoplasmic reticulum] + NADPH [endoplasmic reticulum] + O2 [endoplasmic reticulum] + testosterone [endoplasmic reticulum] + 2.17865e-05 prot_P24462 [peroxisome] => 6beta-hydroxytestosterone [endoplasmic reticulum] + H2O [endoplasmic reticulum] + NADP+ [endoplasmic reticulum] | several | - | - | -
(No1) | androsterone [endoplasmic reticulum] + H+ [endoplasmic reticulum] + NADPH [endoplasmic reticulum] + 1.5 O2 [endoplasmic reticulum] + 7.30994e-05 prot_P56937 [peroxisome] => 16alpha-hydroxydehydroepiandrosterone [endoplasmic reticulum] + 2 H2O [endoplasmic reticulum] + NADP+ [endoplasmic reticulum] | several | - | - | -
(No1) | H+ [cytosol] + NADPH [cytosol] + progesterone [cytosol] + 9.64506e-08 prot_Q04828 [peroxisome] => 20alpha-hydroxy-4-pregnen-3-one [cytosol] + NADP+ [cytosol] | several | - | - | -
(No1) | 2 H+ [cytosol] + HMG-CoA [cytosol] + 2 NADPH [cytosol] + 0.0120773 prot_P04035 [peroxisome] => (R)-mevalonate [cytosol] + CoA [cytosol] + 2 NADP+ [cytosol] | several | - | - | -
(No1) | (R)-mevalonate [cytosol] + ATP [cytosol] + 9.74659e-06 prot_Q03426 [peroxisome] => (R)-5-phosphomevalonate [cytosol] + ADP [cytosol] | several | - | - | -
(reversible) (No1) | (R)-5-phosphomevalonate [cytosol] + ATP [cytosol] + 8.16993e-05 prot_Q15126 [peroxisome] => (R)-5-diphosphomevalonate [cytosol] + ADP [cytosol] | several | - | - | -
(No1) | (R)-5-diphosphomevalonate [cytosol] + ADP [cytosol] + 7.12251e-05 prot_Q15126 [peroxisome] => (R)-5-phosphomevalonate [cytosol] + ATP [cytosol] | several | - | - | -
(No1) | (R)-5-diphosphomevalonate [cytosol] + ATP [cytosol] + 5.66893e-05 prot_P53602 [peroxisome] => ADP [cytosol] + CO2 [cytosol] + isopentenyl-pPP [cytosol] + Pi [cytosol] | several | - | - | -
(No1) | isopentenyl-pPP [cytosol] + 17.6 trans,trans,cis-geranyl-geranyl-pp [cytosol] + 3.30688e-05 prot_Q86SQ9 [peroxisome] => 0.1 dehydrodolichol-diphosphate [cytosol] + 17.6 PPi [cytosol] | several | - | - | -
(No1) | 4alpha-carboxy-4beta-methyl-5alpha-cholesta-8,24-dien-3beta-ol [cytosol] + NAD+ [cytosol] + 8.96057e-08 prot_Q15738 [peroxisome] => 3-keto-4-methylzymosterol [cytosol] + CO2 [cytosol] + H+ [cytosol] + NADH [cytosol] | several | - | - | -
(No1) | 3-keto-4-methylzymosterol [cytosol] + 3 H+ [cytosol] + NADP+ [cytosol] + 5.91017e-05 prot_P56937 [peroxisome] => 4alpha-methylzymosterol [cytosol] + NADPH [cytosol] | several | - | - | -
(reversible) (No1) | 4alpha-methylzymosterol [cytosol] + NADPH [cytosol] + 7.30994e-05 prot_P56937 [peroxisome] => 3-keto-4-methylzymosterol [cytosol] + 3 H+ [cytosol] + NADP+ [cytosol] | several | - | - | -
(No1) | 4alpha-carboxy-5alpha-cholesta-8,24-dien-3beta-ol [cytosol] + NADP+ [cytosol] + 5.94813e-08 prot_Q15738 [peroxisome] => 5alpha-cholesta-8,24-dien-3-one [cytosol] + CO2 [cytosol] + H+ [cytosol] + NADPH [cytosol] | several | - | - | -
(No1) | 5alpha-cholesta-8,24-dien-3-one [cytosol] + H+ [cytosol] + NADPH [cytosol] + 7.30994e-05 prot_P56937 [peroxisome] => NADP+ [cytosol] + zymosterol [cytosol] | several | - | - | -
(No1) | zymosterol [cytosol] + 0.000656685 prot_Q15125 [peroxisome] => 5alpha-cholesta-7,24-dien-3beta-ol [cytosol] | several | - | - | -
(No1) | 5alpha-cholesta-7,24-dien-3beta-ol [cytosol] + H+ [cytosol] + NADPH [cytosol] + O2 [cytosol] + 2.6455e-05 prot_O75845 [peroxisome] => 7-dehydrodesmosterol [cytosol] + 2 H2O [cytosol] + NADP+ [cytosol] | several | - | - | -
(No1) | 7-dehydrodesmosterol [cytosol] + H+ [cytosol] + NADPH [cytosol] + 2.13347e-06 prot_Q9UBM7 [peroxisome] => desmosterol [cytosol] + NADP+ [cytosol] | several | - | - | -
(No1) | desmosterol [cytosol] + H+ [cytosol] + NADPH [cytosol] + 2.13347e-06 prot_Q15392 [peroxisome] => cholesterol [cytosol] + NADP+ [cytosol] | several | - | - | -
(No1) | 5alpha-cholesta-7,24-dien-3beta-ol [cytosol] + H+ [cytosol] + NADPH [cytosol] + 2.13347e-06 prot_Q15392 [peroxisome] => lathosterol [cytosol] + NADP+ [cytosol] | several | - | - | -
(No1) | H+ [cytosol] + lathosterol [cytosol] + NADH [cytosol] + O2 [cytosol] + 2.6455e-05 prot_O75845 [peroxisome] => 2 H2O [cytosol] + NAD+ [cytosol] + provitamin D3 [cytosol] | several | - | - | -
(No1) | H+ [cytosol] + NADPH [cytosol] + provitamin D3 [cytosol] + 2.13347e-06 prot_Q9UBM7 [peroxisome] => cholesterol [cytosol] + NADP+ [cytosol] | several | - | - | -
(No1) | H+ [cytosol] + NADH [cytosol] + O2 [cytosol] + provitamin D3 [cytosol] + 4.20875e-06 prot_Q02318 [peroxisome] => 27alpha-hydroxy-7-dehydrocholesterol [cytosol] + H2O [cytosol] + NAD+ [cytosol] | several | - | - | -
(No1) | H+ [cytosol] + lathosterol [cytosol] + NADPH [cytosol] + O2 [cytosol] + 2.6455e-05 prot_O75845 [peroxisome] => 2 H2O [cytosol] + NADP+ [cytosol] + provitamin D3 [cytosol] | several | - | - | -
(No1) | H+ [cytosol] + NADPH [cytosol] + zymosterol [cytosol] + 2.13347e-06 prot_Q15392 [peroxisome] => cholestenol [cytosol] + NADP+ [cytosol] | several | - | - | -
(No1) | cholestenol [cytosol] + 0.000656685 prot_Q15125 [peroxisome] => lathosterol [cytosol] | several | - | - | -
(No1) | 4alpha-carboxy-4beta-methyl-5alpha-cholesta-8-en-3beta-ol [cytosol] + NADP+ [cytosol] + 5.94813e-08 prot_Q15738 [peroxisome] => 4alpha-methyl-5alpha-cholesta-8-en-3-one [cytosol] + CO2 [cytosol] + H+ [cytosol] + NADPH [cytosol] | several | - | - | -
(No1) | 4alpha-methyl-5alpha-cholesta-8-en-3-one [cytosol] + H+ [cytosol] + NADPH [cytosol] + 7.30994e-05 prot_P56937 [peroxisome] => 4alpha-methyl-cholesta-8-enol [cytosol] + NADP+ [cytosol] | several | - | - | -
(No1) | 4alpha-carboxy-5alpha-cholesta-8-en-3beta-ol [cytosol] + NADP+ [cytosol] + 5.94813e-08 prot_Q15738 [peroxisome] => 5alpha-cholesta-8-en-3-one [cytosol] + CO2 [cytosol] + H+ [cytosol] + NADPH [cytosol] | several | - | - | -
(No1) | 5alpha-cholesta-8-en-3-one [cytosol] + H+ [cytosol] + NADPH [cytosol] + 7.30994e-05 prot_P56937 [peroxisome] => cholestenol [cytosol] + NADP+ [cytosol] | several | - | - | -
(No1) | acetoacetate [mitochondria] + ATP [mitochondria] + CoA [mitochondria] + 1.18556e-07 prot_Q86V21 [peroxisome] => acetoacetyl-CoA [mitochondria] + AMP [mitochondria] + PPi [mitochondria] | several | - | - | -
(No1) | 2 H+ + HMG-CoA + 2 NADPH + 0.0120773 prot_P04035 => (R)-mevalonate + CoA + 2 NADP+ | peroxisome | - | - | -
(No1) | estradiol-17beta [cytosol] + H+ [cytosol] + NADPH [cytosol] + O2 [cytosol] + 2.94256e-06 prot_P08684 [peroxisome] => 4-hydroxy-17beta-estradiol [cytosol] + H2O [cytosol] + NADP+ [cytosol] | several | - | - | -
(No1) | estradiol-17beta [endoplasmic reticulum] + H+ [endoplasmic reticulum] + NADPH [endoplasmic reticulum] + O2 [endoplasmic reticulum] + 2.94256e-06 prot_P08684 [peroxisome] => 4-hydroxy-17beta-estradiol [endoplasmic reticulum] + H2O [endoplasmic reticulum] + NADP+ [endoplasmic reticulum] | several | - | - | -
(No1) | estrone [cytosol] + H+ [cytosol] + NADPH [cytosol] + O2 [cytosol] + 2.94256e-06 prot_P08684 [peroxisome] => 4-hydroxyestrone [cytosol] + H2O [cytosol] + NADP+ [cytosol] | several | - | - | -
(No1) | estrone [lysosome] + H+ [lysosome] + NADPH [lysosome] + O2 [lysosome] + 2.94256e-06 prot_P08684 [peroxisome] => 4-hydroxyestrone [lysosome] + H2O [lysosome] + NADP+ [lysosome] | several | - | - | -
(No1) | estrone [cytosol] + H+ [cytosol] + NADPH [cytosol] + O2 [cytosol] + 2.94256e-06 prot_P08684 [peroxisome] => 2-hydroxyestrone [cytosol] + H2O [cytosol] + NADP+ [cytosol] | several | - | - | -
(No1) | estrone [lysosome] + H+ [lysosome] + NADPH [lysosome] + O2 [lysosome] + 2.94256e-06 prot_P08684 [peroxisome] => 2-hydroxyestrone [lysosome] + H2O [lysosome] + NADP+ [lysosome] | several | - | - | -
(No1) | dihydroceramide pool [cytosol] + H+ [cytosol] + NADPH [cytosol] + O2 [cytosol] + 2.6455e-05 prot_Q6QHC5 [peroxisome] => H2O [cytosol] + NADP+ [cytosol] + phytoceramide pool [cytosol] | several | - | - | -
(No1) | 3-dehydrosphinganine [cytosol] + H+ [cytosol] + NADPH [cytosol] + 0.000259605 prot_Q06136 [peroxisome] => NADP+ [cytosol] + sphinganine [cytosol] | several | - | - | -
(No1) | sphingosine-1-phosphate [cytosol] + 6.45995e-06 prot_O95470 [peroxisome] => ethanolamine-phosphate [cytosol] + hexadecenal [cytosol] | several | - | - | -
(No1) | ethanolamine-phosphate [cytosol] + hexadecanal [cytosol] + 6.45995e-06 prot_O95470 [peroxisome] => sphinganine-1-phosphate [cytosol] | several | - | - | -
(No1) | ethanolamine-phosphate [cytosol] + H2O [cytosol] + 6.77507e-09 prot_Q8TBG4 [peroxisome] => acetaldehyde [cytosol] + NH3 [cytosol] + Pi [cytosol] | several | - | - | -
(No1) | ethanolamine-phosphate [cytosol] + H2O [cytosol] + 3.51617e-11 prot_Q8TCT1 [peroxisome] => ethanolamine [cytosol] + Pi [cytosol] | several | - | - | -
(No1) | ethanolamine-phosphate [cytosol] + SAM [cytosol] + 4.20875e-06 prot_Q02318 [peroxisome] => N-methylethanolamine-phosphate [cytosol] + SAH [cytosol] | several | - | - | -
(No1) | N-methylethanolamine-phosphate [cytosol] + SAM [cytosol] + 4.20875e-06 prot_Q02318 [peroxisome] => phosphodimethylethanolamine [cytosol] + SAH [cytosol] | several | - | - | -
(No1) | H+ [cytosol] + phosphodimethylethanolamine [cytosol] + SAM [cytosol] + 4.20875e-06 prot_Q02318 [peroxisome] => phosphocholine [cytosol] + SAH [cytosol] | several | - | - | -
(No1) | H2O [cytosol] + phosphocholine [cytosol] + 0.000140292 prot_Q8TCT1 [peroxisome] => choline [cytosol] + Pi [cytosol] | several | - | - | -
(No1) | H2O [extracellular] + sphingosine-1-phosphate [extracellular] + 3.33467e-07 prot_O14494 [peroxisome] => Pi [extracellular] + sphingosine [extracellular] | several | - | - | -
(No1) | glucosylceramide pool [Golgi apparatus] + UDP-galactose [Golgi apparatus] + 5.46162e-08 prot_Q9Y2A9 [peroxisome] => LacCer pool [Golgi apparatus] + UDP [Golgi apparatus] | several | - | - | -
(No1) | LacCer pool [Golgi apparatus] + UDP-galactose [Golgi apparatus] + 5.46162e-08 prot_Q9NPC4 [peroxisome] => globotriaosylceramide [Golgi apparatus] + UDP [Golgi apparatus] | several | - | - | -
(No1) | globotriaosylceramide [Golgi apparatus] + UDP-N-acetyl-D-galactosamine [Golgi apparatus] + 8.00512e-05 prot_O75752 [peroxisome] => globoside [Golgi apparatus] + UDP [Golgi apparatus] | several | - | - | -
(No1) | globoside [Golgi apparatus] + UDP-galactose [Golgi apparatus] + 5.46162e-08 prot_Q9Y2C3 [peroxisome] => galactosylgloboside [Golgi apparatus] + H+ [Golgi apparatus] + UDP [Golgi apparatus] | several | - | - | -
(No1) | galactosylgloboside [Golgi apparatus] + UDP-N-acetylglucosamine [Golgi apparatus] + 0.000298686 prot_Q9Y2A9 [peroxisome] => glcnac-gal-globoside [Golgi apparatus] + H+ [Golgi apparatus] + UDP [Golgi apparatus] | several | - | - | -
(No1) | glcnac-gal-globoside [Golgi apparatus] + UDP-galactose [Golgi apparatus] + 5.46162e-08 prot_Q9Y2A9 [peroxisome] => gal-glcnac-gal-globoside [Golgi apparatus] + UDP [Golgi apparatus] | several | - | - | -
(No1) | globoside [Golgi apparatus] + N-acetylgalactosamine [Golgi apparatus] + 3.91788e-06 prot_Q9Y2A9 [peroxisome] => beta-GalNAc-globoside [Golgi apparatus] + H2O [Golgi apparatus] | several | - | - | -
(No1) | globoside [Golgi apparatus] + UDP-N-acetyl-D-galactosamine [Golgi apparatus] + 8.00512e-05 prot_Q8N5D6 [peroxisome] => alpha-GalNAc-globoside [Golgi apparatus] + UDP [Golgi apparatus] | several | - | - | -
(No1) | globotriaosylceramide [Golgi apparatus] + UDP-galactose [Golgi apparatus] + 5.46162e-08 prot_Q9Y2A9 [peroxisome] => galthcrm heparan sulfate [Golgi apparatus] + UDP [Golgi apparatus] | several | - | - | -
(No1) | galthcrm heparan sulfate [Golgi apparatus] + UDP-galactose [Golgi apparatus] + 5.46162e-08 prot_Q9Y2A9 [peroxisome] => galgalthcrm heparan sulfate [Golgi apparatus] + UDP [Golgi apparatus] | several | - | - | -
(No1) | galgalthcrm heparan sulfate [Golgi apparatus] + UDP-galactose [Golgi apparatus] + 5.46162e-08 prot_Q9Y2A9 [peroxisome] => galgalgalthcrm heparan sulfate [Golgi apparatus] + UDP [Golgi apparatus] | several | - | - | -
(No1) | LacCer pool [Golgi apparatus] + UDP-N-acetyl-D-galactosamine [Golgi apparatus] + 8.00512e-05 prot_Q00973 [peroxisome] => GA2 [Golgi apparatus] + UDP [Golgi apparatus] | several | - | - | -
(No1) | CMP-N-acetylneuraminate [Golgi apparatus] + GA2 [Golgi apparatus] + 3.91236e-06 prot_Q9UJ37 [peroxisome] => CMP [Golgi apparatus] + GM2alpha [Golgi apparatus] | several | - | - | -
(No1) | GM2alpha [Golgi apparatus] + UDP-galactose [Golgi apparatus] + 5.46162e-08 prot_Q9Y2A9 [peroxisome] => GM1alpha [Golgi apparatus] + UDP [Golgi apparatus] | several | - | - | -
(No1) | CMP-N-acetylneuraminate [Golgi apparatus] + GM1alpha [Golgi apparatus] + 3.91236e-06 prot_Q9UJ37 [peroxisome] => CMP [Golgi apparatus] + GD1beta [Golgi apparatus] | several | - | - | -
(No1) | CMP-N-acetylneuraminate [Golgi apparatus] + LacCer pool [Golgi apparatus] + 3.91236e-06 prot_Q9UNP4 [peroxisome] => CMP [Golgi apparatus] + GM3 [Golgi apparatus] | several | - | - | -
(No1) | CMP-N-acetylneuraminate [Golgi apparatus] + GM3 [Golgi apparatus] + 3.91236e-06 prot_Q92185 [peroxisome] => CMP [Golgi apparatus] + GD3 [Golgi apparatus] | several | - | - | -
(No1) | CMP-N-acetylneuraminate [Golgi apparatus] + GD3 [Golgi apparatus] + 3.91236e-06 prot_O15466 [peroxisome] => CMP [Golgi apparatus] + GT3 [Golgi apparatus] | several | - | - | -
(No1) | GT3 [Golgi apparatus] + UDP-N-acetyl-D-galactosamine [Golgi apparatus] + 8.00512e-05 prot_Q00973 [peroxisome] => GT2 [Golgi apparatus] + UDP [Golgi apparatus] | several | - | - | -
(No1) | GD3 [Golgi apparatus] + UDP-N-acetyl-D-galactosamine [Golgi apparatus] + 8.00512e-05 prot_Q00973 [peroxisome] => GD2 [Golgi apparatus] + UDP [Golgi apparatus] | several | - | - | -
(No1) | GM3 [Golgi apparatus] + UDP-N-acetyl-D-galactosamine [Golgi apparatus] + 8.00512e-05 prot_Q00973 [peroxisome] => GM2 [Golgi apparatus] + UDP [Golgi apparatus] | several | - | - | -
(No1) | LacCer pool [Golgi apparatus] + UDP-N-acetylglucosamine [Golgi apparatus] + 0.000298686 prot_Q9BYG0 [peroxisome] => lc3Cer [Golgi apparatus] + UDP [Golgi apparatus] | several | - | - | -
(No1) | lc3Cer [Golgi apparatus] + UDP-galactose [Golgi apparatus] + 5.46162e-08 prot_Q9Y2C3 [peroxisome] => lc4Cer [Golgi apparatus] + UDP [Golgi apparatus] | several | - | - | -
(No1) | lc3Cer [Golgi apparatus] + UDP-galactose [Golgi apparatus] + 5.46162e-08 prot_Q9Y2A9 [peroxisome] => lactoneotetraosylceramide [Golgi apparatus] + UDP [Golgi apparatus] | several | - | - | -
(No1) | lactoneotetraosylceramide [Golgi apparatus] + UDP-N-acetylglucosamine [Golgi apparatus] + 0.000298686 prot_Q9NY97 [peroxisome] => nLc5Cer [Golgi apparatus] + UDP [Golgi apparatus] | several | - | - | -
(No1) | nLc5Cer [Golgi apparatus] + UDP-galactose [Golgi apparatus] + 5.46162e-08 prot_Q9Y2A9 [peroxisome] => nLc6Cer [cytosol] + UDP [Golgi apparatus] | several | - | - | -
(No1) | GDP-L-fucose [Golgi apparatus] + lactoneotetraosylceramide [Golgi apparatus] + 0.0396825 prot_Q9Y231 [peroxisome] => GDP [Golgi apparatus] + lacto-N-fucopentaosyl-III-ceramide [Golgi apparatus] | several | - | - | -
(No1) | CMP-N-acetylneuraminate [Golgi apparatus] + lactoneotetraosylceramide [Golgi apparatus] + 3.91236e-06 prot_Q9Y274 [peroxisome] => CMP [Golgi apparatus] + sialyl-3-paragloboside [Golgi apparatus] | several | - | - | -
(No1) | GDP-L-fucose [Golgi apparatus] + sialyl-3-paragloboside [Golgi apparatus] + 0.0396825 prot_Q9Y231 [peroxisome] => GDP [Golgi apparatus] + IV3NeuAc,III3Fuc-nLc4Cer [Golgi apparatus] | several | - | - | -
(No1) | CMP-N-acetylneuraminate [Golgi apparatus] + sialyl-3-paragloboside [Golgi apparatus] + 3.91236e-06 prot_O15466 [peroxisome] => 3,8-LD1 [Golgi apparatus] + CMP [Golgi apparatus] | several | - | - | -
(No1) | CMP-N-acetylneuraminate [Golgi apparatus] + sialyl-galactosylgloboside [Golgi apparatus] + 3.91236e-06 prot_Q9UJ37 [peroxisome] => CMP [Golgi apparatus] + sialyl(1,3)-sialyl(2,6)-galactosylgloboside [Golgi apparatus] | several | - | - | -
(No1) | CMP-N-acetylneuraminate [Golgi apparatus] + sialyl-galactosylgloboside [Golgi apparatus] + 3.91236e-06 prot_Q9UJ37 [peroxisome] => CMP [Golgi apparatus] + sialyl(2,3)-sialyl(2,6)-galactosylgloboside [Golgi apparatus] | several | - | - | -
(No1) | CMP-N-acetylneuraminate [Golgi apparatus] + sialyl-galactosylgloboside [Golgi apparatus] + 3.91236e-06 prot_Q92185 [peroxisome] => CMP [Golgi apparatus] + disialylgalactosylgloboside [Golgi apparatus] | several | - | - | -
(No1) | CMP-N-acetylneuraminate [Golgi apparatus] + GD1alpha [Golgi apparatus] + 3.91236e-06 prot_Q9UJ37 [peroxisome] => CMP [Golgi apparatus] + GT1aalpha [Golgi apparatus] | several | - | - | -
(No1) | CMP-N-acetylneuraminate [Golgi apparatus] + GT1aalpha [Golgi apparatus] + 3.91236e-06 prot_Q9UJ37 [peroxisome] => CMP [Golgi apparatus] + GQ1balpha [Golgi apparatus] | several | - | - | -
(No1) | CMP-N-acetylneuraminate [Golgi apparatus] + GM1b [Golgi apparatus] + 3.91236e-06 prot_O15466 [peroxisome] => CMP [Golgi apparatus] + GD1c [Golgi apparatus] | several | - | - | -
(No1) | CMP-N-acetylneuraminate [Golgi apparatus] + GD1a [Golgi apparatus] + 3.91236e-06 prot_Q969X2 [peroxisome] => CMP [Golgi apparatus] + GT1aalpha [Golgi apparatus] | several | - | - | -
(No1) | CMP-N-acetylneuraminate [Golgi apparatus] + GT1c [Golgi apparatus] + 3.91236e-06 prot_Q9UJ37 [peroxisome] => CMP [Golgi apparatus] + GQ1c [Golgi apparatus] | several | - | - | -
(No1) | CMP-N-acetylneuraminate [Golgi apparatus] + GQ1c [Golgi apparatus] + 3.91236e-06 prot_Q9UJ37 [peroxisome] => CMP [Golgi apparatus] + GP1c [Golgi apparatus] | several | - | - | -
(No1) | CMP-N-acetylneuraminate [Golgi apparatus] + GQ1c [Golgi apparatus] + 3.91236e-06 prot_O15466 [peroxisome] => CMP [Golgi apparatus] + GP1calpha [Golgi apparatus] | several | - | - | -
(No1) | CMP-N-acetylneuraminate [Golgi apparatus] + GT1b [Golgi apparatus] + 3.91236e-06 prot_Q969X2 [peroxisome] => CMP [Golgi apparatus] + GQ1balpha [Golgi apparatus] | several | - | - | -
(No1) | CMP-N-acetylneuraminate [Golgi apparatus] + GT1b [Golgi apparatus] + 3.91236e-06 prot_O15466 [peroxisome] => CMP [Golgi apparatus] + GQ1b [Golgi apparatus] | several | - | - | -
(No1) | CMP-N-acetylneuraminate [Golgi apparatus] + GD1a [Golgi apparatus] + 3.91236e-06 prot_O15466 [peroxisome] => CMP [Golgi apparatus] + GT1a [Golgi apparatus] | several | - | - | -
(No1) | alpha-GalNAc-globoside [lysosome] + UDP [lysosome] + 1.70416e-05 prot_P17050 [peroxisome] => globoside [lysosome] + UDP-N-acetyl-D-galactosamine [lysosome] | several | - | - | -
(No1) | globotriaosylceramide [lysosome] + UDP-N-acetyl-D-galactosamine [lysosome] + 8.00512e-05 prot_O75752 [peroxisome] => globoside [lysosome] + UDP [lysosome] | several | - | - | -
(No1) | H2O [lysosome] + LacCer pool [lysosome] + 1.02881e-10 prot_P16278 [peroxisome] => galactose [lysosome] + glucosylceramide pool [lysosome] | several | - | - | -
(No1) | H2O [lysosome] + sulfatide galactocerebroside [lysosome] + 1.65344e-05 prot_P15289 [peroxisome] => D-galactosyl-N-acylsphingosine [lysosome] + sulfate [lysosome] | several | - | - | -
(No1) | D-galactosyl-N-acylsphingosine [lysosome] + H2O [lysosome] + 8.09848e-08 prot_P54803 [peroxisome] => ceramide pool [lysosome] + galactose [lysosome] | several | - | - | -
(No1) | ceramide pool [lysosome] + H2O [lysosome] + 0.00277778 prot_Q13510 [peroxisome] => fatty acid-LD-TG1 pool [lysosome] + sphingosine [lysosome] | several | - | - | -
(No1) | D-galactosyl-N-acylsphingosine [lysosome] + PAPS [lysosome] + 8.41751e-07 prot_Q99999 [peroxisome] => PAP [lysosome] + sulfatide [lysosome] | several | - | - | -
(No1) | D-galactosyl-N-acylsphingosine [lysosome] + H2O [lysosome] + 8.09848e-08 prot_P54803 [peroxisome] => ceramide pool [lysosome] + glucose [lysosome] | several | - | - | -
(No1) | digalactosylceramide [Golgi apparatus] + PAPS [Golgi apparatus] + 8.41751e-07 prot_Q99999 [peroxisome] => digalactosylceramidesulfate [Golgi apparatus] + PAP [Golgi apparatus] | several | - | - | -
(No1) | digalactosylceramide [lysosome] + H2O [lysosome] + 2.01288e-05 prot_Q9UHE5 [peroxisome] => D-galactosyl-N-acylsphingosine [lysosome] + galactose [lysosome] | several | - | - | -
(No1) | dihydroceramide pool [cytosol] + NADP+ [cytosol] + 2.6455e-05 prot_O15121 [peroxisome] => ceramide pool [cytosol] + H+ [cytosol] + NADPH [cytosol] | several | - | - | -
(No1) | ATP [cytosol] + ceramide pool [cytosol] + 4.9781e-06 prot_Q8TCT0 [peroxisome] => ADP [cytosol] + ceramide-1P pool [cytosol] | several | - | - | -
(No1) | dihydroceramide pool [cytosol] + FAD [cytosol] + 2.6455e-05 prot_O15121 [peroxisome] => ceramide pool [cytosol] + FADH2 [cytosol] | several | - | - | -
(No1) | H2O [endoplasmic reticulum] + sphinganine-1-phosphate [endoplasmic reticulum] + 3.33467e-07 prot_Q9BX95 [peroxisome] => Pi [endoplasmic reticulum] + sphinganine [endoplasmic reticulum] | several | - | - | -
(No1) | H2O [endoplasmic reticulum] + sphingosine-1-phosphate [endoplasmic reticulum] + 3.33467e-07 prot_Q9BX95 [peroxisome] => Pi [endoplasmic reticulum] + sphingosine [endoplasmic reticulum] | several | - | - | -
(No1) | sphinganine-1-phosphate [endoplasmic reticulum] + 6.45995e-06 prot_O95470 [peroxisome] => ethanolamine-phosphate [endoplasmic reticulum] + hexadecanal [endoplasmic reticulum] | several | - | - | -
(No1) | H2O [endoplasmic reticulum] + sphingosine-1-phosphate [endoplasmic reticulum] + 6.45995e-06 prot_O95470 [peroxisome] => ethanolamine-phosphate [endoplasmic reticulum] + palmitate [endoplasmic reticulum] | several | - | - | -
(No1) | H2O [Golgi apparatus] + SM pool [Golgi apparatus] + 6.94444e-07 prot_Q9NY59 [peroxisome] => ceramide pool [Golgi apparatus] + phosphocholine [Golgi apparatus] | several | - | - | -
(No1) | ceramide pool [Golgi apparatus] + UDP-galactose [Golgi apparatus] + 5.46162e-08 prot_Q16880 [peroxisome] => D-galactosyl-N-acylsphingosine [Golgi apparatus] + UDP [Golgi apparatus] | several | - | - | -
(No1) | D-galactosyl-N-acylsphingosine [Golgi apparatus] + PAPS [Golgi apparatus] + 8.41751e-07 prot_Q99999 [peroxisome] => PAP [Golgi apparatus] + sulfatide galactocerebroside [Golgi apparatus] | several | - | - | -
(No1) | ceramide pool [endoplasmic reticulum] + UDP-glucose [endoplasmic reticulum] + 3.85802e-06 prot_Q16739 [peroxisome] => glucosylceramide pool [endoplasmic reticulum] + UDP [endoplasmic reticulum] | several | - | - | -
(No1) | 1-acylglycerol-LD-TG1 pool [cytosol] + ATP [cytosol] + 4.9781e-06 prot_Q53H12 [peroxisome] => 1-acylglycerol-3P-LD-TG1 pool [cytosol] + ADP [cytosol] | several | - | - | -
(No1) | 1-acylglycerol-LD-PC pool [cytosol] + ATP [cytosol] + 4.9781e-06 prot_Q53H12 [peroxisome] => 1-acylglycerol-3P-LD-PC pool [cytosol] + ADP [cytosol] | several | - | - | -
(No1) | 1-acylglycerol-LD-PE pool [cytosol] + ATP [cytosol] + 4.9781e-06 prot_Q53H12 [peroxisome] => 1-acylglycerol-3P-LD-PE pool [cytosol] + ADP [cytosol] | several | - | - | -
(No1) | 1-acylglycerol-LD-PS pool [cytosol] + ATP [cytosol] + 4.9781e-06 prot_Q53H12 [peroxisome] => 1-acylglycerol-3P-LD-PS pool [cytosol] + ADP [cytosol] | several | - | - | -
(No1) | 1-acylglycerol-LD-PI pool [cytosol] + ATP [cytosol] + 4.9781e-06 prot_Q53H12 [peroxisome] => 1-acylglycerol-3P-LD-PI pool [cytosol] + ADP [cytosol] | several | - | - | -
(No1) | 1-acylglycerol-LD-SM pool [cytosol] + ATP [cytosol] + 4.9781e-06 prot_Q53H12 [peroxisome] => 1-acylglycerol-3P-LD-SM pool [cytosol] + ADP [cytosol] | several | - | - | -
(No1) | DHAP [cytosol] + H+ [cytosol] + NADPH [cytosol] + 1.46199e-08 prot_P21695 [peroxisome] => NADP+ [cytosol] + sn-glycerol-3-phosphate [cytosol] | several | - | - | -
(No1) | DHAP [cytosol] + ubiquinol [mitochondria] + 8.34168e-06 prot_P43304 [peroxisome] => sn-glycerol-3-phosphate [cytosol] + ubiquinone [mitochondria] | several | - | - | -
(No1) | DHAP [cytosol] + FADH2 [cytosol] + 8.34168e-06 prot_P43304 [peroxisome] => FAD [cytosol] + sn-glycerol-3-phosphate [cytosol] | several | - | - | -
(No1) | CDP-diacylglycerol-CL pool [mitochondria] + sn-glycerol-3-phosphate [mitochondria] + 5.21159e-05 prot_Q32NB8 [peroxisome] => CMP [mitochondria] + PGP-CL pool [mitochondria] | several | - | - | -
(No1) | CDP-diacylglycerol-CL pool [mitochondria] + PG-CL pool [mitochondria] + 5.21159e-05 prot_Q9UJA2 [peroxisome] => CL pool [mitochondria] + CMP [mitochondria] | several | - | - | -
(No1) | CDP-diacylglycerol-LD-PI pool [endoplasmic reticulum] + inositol [endoplasmic reticulum] + 5.21159e-05 prot_O14735 [peroxisome] => CMP [endoplasmic reticulum] + PI pool [endoplasmic reticulum] | several | - | - | -
(No1) | CO2 [cytosol] + PE-PS-LD pool [cytosol] + 3.6075e-06 prot_Q9UG56 [peroxisome] => PS-LD pool [cytosol] | several | - | - | -
(No1) | H2O [cytosol] + sn-glycerol-3-PC [cytosol] + 1.26263e-06 prot_Q9NPB8 [peroxisome] => choline [cytosol] + sn-glycerol-3-phosphate [cytosol] | several | - | - | -
(No1) | H2O [cytosol] + sn-glycerol-3-PE [cytosol] + 1.26263e-06 prot_Q9NPB8 [peroxisome] => ethanolamine [cytosol] + sn-glycerol-3-phosphate [cytosol] | several | - | - | -
(No1) | acylglycerone-phosphate + hexadecanol + 3.30688e-05 prot_O00116 => alkyl-glycerone-3-phosphate + palmitate | peroxisome | - | - | -
(No1) | 2-acetyl-1-alkyl-sn-glycero-3-phosphocholine [extracellular] + H2O [extracellular] + 7.50751e-06 prot_Q13093 [peroxisome] => 1-organyl-2-lyso-sn-glycero-3-phosphocholine [extracellular] + acetate [extracellular] | several | - | - | -
(No1) | ATP [extracellular] + glycerone [extracellular] + 1.43926e-05 prot_Q3LXA3 [peroxisome] => ADP [extracellular] + DHAP [extracellular] | several | - | - | -
(No1) | 2-acetyl-1-alkyl-sn-glycero-3-phosphocholine [extracellular] + H2O [extracellular] + 7.50751e-06 prot_Q13093 [peroxisome] => 1-alkyl-2-lysoglycerol-3-phosphocholine [extracellular] + acetate [extracellular] | several | - | - | -
(No1) | H2O [cytosol] + sn-glycerol-3-PC [cytosol] + 6.31313e-08 prot_Q6UWR7 [peroxisome] => glycerol [cytosol] + phosphocholine [cytosol] | several | - | - | -
(No1) | arachidonate [cytosol] + glycerol [cytosol] + 4 H+ [cytosol] + 1.34844e-06 prot_Q7L5A8 [peroxisome] => 2 H2O [cytosol] + noladin-ether [cytosol] | several | - | - | -
(reversible) (No1) | arachidonate [cytosol] + glycerol [cytosol] + 1.34844e-06 prot_Q7L5A8 [peroxisome] => 2-arachidonoylglycerol [cytosol] + H2O [cytosol] | several | - | - | -
(No1) | 2-arachidonoylglycerol [cytosol] + H2O [cytosol] + 2.33035e-08 prot_Q7L5A8 [peroxisome] => arachidonate [cytosol] + glycerol [cytosol] | several | - | - | -
(No1) | arachidonate [cytosol] + O2 [cytosol] + 2.01288e-06 prot_P09917 [peroxisome] => 5(S)-HPETE [cytosol] | several | - | - | -
(No1) | 5(S)-HPETE [cytosol] + 2.01288e-06 prot_P09917 [peroxisome] => H2O [cytosol] + leukotriene A4 [cytosol] | several | - | - | -
(No1) | arachidonate [cytosol] + O2 [cytosol] + 5.34188e-05 prot_P18054 [peroxisome] => 12(S)-HPETE [cytosol] | several | - | - | -
(No1) | arachidonate [cytosol] + O2 [cytosol] + 5.34188e-05 prot_P18054 [peroxisome] => 8(S)-HPETE [cytosol] | several | - | - | -
(No1) | arachidonate [cytosol] + O2 [cytosol] + 5.34188e-05 prot_P18054 [peroxisome] => (11R)-HPETE [cytosol] | several | - | - | -
(No1) | arachidonate [cytosol] + O2 [cytosol] + 5.55556e-07 prot_O75342 [peroxisome] => 12(R)-HPETE [cytosol] | several | - | - | -
(No1) | GM1 [lysosome] + H2O [lysosome] + 1.02881e-10 prot_P16278 [peroxisome] => galactose [lysosome] + GM2 [lysosome] | several | - | - | -
(No1) | H2O [lysosome] + psychosine [lysosome] + 8.09848e-08 prot_P54803 [peroxisome] => galactose [lysosome] + sphingosine [lysosome] | several | - | - | -
(No1) | ceramide pool [endoplasmic reticulum] + UDP-galactose [endoplasmic reticulum] + 5.46162e-08 prot_Q16880 [peroxisome] => D-galactosyl-N-acylsphingosine [endoplasmic reticulum] + UDP [endoplasmic reticulum] | several | - | - | -
(No1) | H2O [cytosol] + N-acetyl-D-glucosaminylphosphatidylinositol [cytosol] + 1.72533e-06 prot_Q9Y2B2 [peroxisome] => 6-(alpha-D-glucosaminyl)-1-phosphatidyl-1D-myo-inositol [cytosol] + acetate [cytosol] | several | - | - | -
(No1) | H2O [endoplasmic reticulum] + N-acetyl-D-glucosaminylphosphatidylinositol [endoplasmic reticulum] + 1.72533e-06 prot_Q9Y2B2 [peroxisome] => 6-(alpha-D-glucosaminyl)-1-phosphatidyl-1D-myo-inositol [endoplasmic reticulum] + acetate [endoplasmic reticulum] | several | - | - | -
(No1) | 6-(alpha-D-glucosaminyl)-1-phosphatidyl-1D-myo-inositol [endoplasmic reticulum] + H2O [endoplasmic reticulum] + 6.31313e-08 prot_P80108 [peroxisome] => 6-(alpha-D-glucosaminyl)-1D-myo-inositol [endoplasmic reticulum] + phosphatidate-LD-TAG pool [endoplasmic reticulum] | several | - | - | -
(No1) | dolichyl-phosphate-D-mannose [endoplasmic reticulum] + mgacpail heparan sulfate [endoplasmic reticulum] + 3.91788e-06 prot_Q9NUD9 [peroxisome] => dolichyl-phosphate [endoplasmic reticulum] + m2gacpail heparan sulfate [endoplasmic reticulum] | several | - | - | -
(No1) | dolichyl-phosphate-D-mannose [endoplasmic reticulum] + m2gacpail heparan sulfate [endoplasmic reticulum] + 3.91788e-06 prot_Q92521 [peroxisome] => dolichyl-phosphate [endoplasmic reticulum] + m3gacpail heparan sulfate [endoplasmic reticulum] | several | - | - | -